One subsystem of Path2Models BMID000000141726, a genome-scale metabolic model of Bacteroides thetaiotaomicron (strain ATCC 29148 / DSM 2079 / NCTC 10582 / E50 / VPI-5482): 43 reactions and 14 genes.
The model assigns no subsystems; reactions are grouped by the KEGG pathway of their KEGG reaction, so a group may be only a fragment of its pathway. Arrows are two-way because the pipeline did not curate directions.

- H(+) + NADH(2-) + trans-Hexadec-2-enoyl-[acp] <-> NAD(+) + palmitoyl-[acyl-carrier protein] in the intracellular. Hexadecanoyl-[acyl-carrier protein]:malonyl-CoA C-acyltransferase(decarboxylating, oxoacyl- and enoyl-reducing) (EC 1.3.1.9, 2.3.1.86), encoded by BT_1555 or BT_4188.
- CO(2) + 3-Oxostearoyl-[acp] + holo-[acyl-carrier protein] <-> carboxyacetyl-[acyl-carrier protein] + palmitoyl-[acyl-carrier protein] in the intracellular. R07762 (EC 2.3.1.179, 2.3.1.199, 2.3.1.41), encoded by BT_3358.
- H(+) + trans-Hexadec-2-enoyl-[acp] + NADPH <-> NADP(+) + palmitoyl-[acyl-carrier protein] in the intracellular. Hexadecanoyl-[acyl-carrier protein:malonyl-CoA C-acyltransferase(decarboxylating, oxoacyl- and enoyl-reducing and thioester-hydrolysing) (EC 1.3.1.10, 2.3.1.85), encoded by BT_1555 or BT_4188.
- H(+) + 3-Oxostearoyl-[acp] + NADPH <-> 3-Hydroxyoctadecanoyl-[acp] + NADP(+) in the intracellular. R07763 (EC 1.1.1.100), encoded by BT_3771.
- H(+) + 3-oxopalmitoyl-[acyl-carrier protein] + NADPH <-> (3R)-3-Hydroxypalmitoyl-[acyl-carrier protein] + NADP(+) in the intracellular. (3R)-3-Hydroxypalmitoyl-[acyl-carrier-protein]:NADP+ oxidoreductase (EC 1.1.1.100, 2.3.1.85, 2.3.1.86), encoded by BT_3771.
- H2O + trans-Hexadec-2-enoyl-[acp] <-> (3R)-3-Hydroxypalmitoyl-[acyl-carrier protein] in the intracellular. (3R)-3-Hydroxypalmitoyl-[acyl-carrier-protein] hydro-lyase (EC 2.3.1.85, 2.3.1.86, 4.2.1.59, 4.2.1.61), encoded by BT_4206.
- H(+) + 3-Oxotetradecanoyl-[acp] + NADPH <-> (3R)-3-Hydroxytetradecanoyl-[acyl-carrier protein] + NADP(+) in the intracellular. (3R)-3-Hydroxytetradecanoyl-[acyl-carrier-protein]:NADP+ oxidoreductase (EC 1.1.1.100, 2.3.1.85, 2.3.1.86), encoded by BT_3771.
- H2O + trans-Tetradec-2-enoyl-[acp] <-> (3R)-3-Hydroxytetradecanoyl-[acyl-carrier protein] in the intracellular. (3R)-3-Hydroxypalmitoyl-[acyl-carrier-protein] hydro-lyase (EC 2.3.1.85, 2.3.1.86, 4.2.1.59, 4.2.1.61), encoded by BT_4206.
- H(+) + 3-Oxododecanoyl-[acp] + NADPH <-> (R)-3-Hydroxydodecanoyl-[acp] + NADP(+) in the intracellular. (3R)-3-Hydroxydodecanoyl-[acyl-carrier-protein]:NADP+ oxidoreductase (EC 1.1.1.100, 2.3.1.85, 2.3.1.86), encoded by BT_3771.
- H2O + trans-Dodec-2-enoyl-[acp] <-> (R)-3-Hydroxydodecanoyl-[acp] in the intracellular. (3R)-3-Hydroxybutanoyl-[acyl-carrier-protein] hydro-lyase (EC 2.3.1.85, 2.3.1.86, 4.2.1.58, 4.2.1.59, 4.2.1.60, 4.2.1.61), encoded by BT_4206.
- H(+) + 3-Oxodecanoyl-[acp] + NADPH <-> (3R)-3-Hydroxydecanoyl-[acyl-carrier protein] + NADP(+) in the intracellular. (3R)-3-Hydroxydecanoyl-[acyl-carrier-protein]:NADP+ oxidoreductase (EC 1.1.1.100, 2.3.1.85, 2.3.1.86), encoded by BT_3771.
- H2O + trans-Dec-2-enoyl-[acp] <-> (3R)-3-Hydroxydecanoyl-[acyl-carrier protein] in the intracellular. (3R)-3-Hydroxybutanoyl-[acyl-carrier-protein] hydro-lyase (EC 2.3.1.85, 2.3.1.86, 4.2.1.58, 4.2.1.59, 4.2.1.60, 4.2.1.61), encoded by BT_4206.
- H(+) + 3-Oxooctanoyl-[acp] + NADPH <-> (3R)-3-Hydroxyoctanoyl-[acyl-carrier protein] + NADP(+) in the intracellular. (3R)-3-Hydroxyoctanoyl-[acyl-carrier-protein]:NADP+ oxidoreductase (EC 1.1.1.100, 2.3.1.85, 2.3.1.86), encoded by BT_3771.
- H2O + trans-Oct-2-enoyl-[acp] <-> (3R)-3-Hydroxyoctanoyl-[acyl-carrier protein] in the intracellular. (3R)-3-Hydroxybutanoyl-[acyl-carrier-protein] hydro-lyase (EC 2.3.1.85, 2.3.1.86, 4.2.1.58, 4.2.1.59, 4.2.1.61), encoded by BT_4206.
- H(+) + 3-Oxohexanoyl-[acp] + NADPH <-> (R)-3-Hydroxyhexanoyl-[acp] + NADP(+) in the intracellular. (3R)-3-Hydroxyhexanoyl-[acyl-carrier-protein]:NADP+ oxidoreductase (EC 1.1.1.100, 2.3.1.85, 2.3.1.86), encoded by BT_3771.
- H2O + trans-Hex-2-enoyl-[acp] <-> (R)-3-Hydroxyhexanoyl-[acp] in the intracellular. (3R)-3-Hydroxybutanoyl-[acyl-carrier-protein] hydro-lyase (EC 2.3.1.85, 2.3.1.86, 4.2.1.58, 4.2.1.59), encoded by BT_4206.
- H(+) + acetoacetyl-[acyl-carrier protein] + NADPH <-> NADP(+) + (3R)-3-Hydroxybutanoyl-[acyl-carrier protein] in the intracellular. (3R)-3-Hydroxybutanoyl-[acyl-carrier protein]:NADP+ oxidoreductase (EC 1.1.1.100, 2.3.1.85, 2.3.1.86), encoded by BT_3771.
- H2O + But-2-enoyl-[acyl-carrier protein] <-> (3R)-3-Hydroxybutanoyl-[acyl-carrier protein] in the intracellular. (3R)-3-Hydroxybutanoyl-[acyl-carrier-protein] hydro-lyase (EC 4.2.1.58, 4.2.1.59), encoded by BT_4206.
- H(+) + trans-Tetradec-2-enoyl-[acp] + NADPH <-> NADP(+) + myristoyl-[acyl-carrier protein] in the intracellular. Tetradecanoyl-[acyl-carrier protein]:malonyl-CoA C-acyltransferase(decarboxylating, oxoacyl- and enoyl-reducing and thioester-hydrolysing) (EC 1.3.1.10, 2.3.1.85), encoded by BT_1555 or BT_4188.
- H(+) + NADH(2-) + trans-Tetradec-2-enoyl-[acp] <-> myristoyl-[acyl-carrier protein] + NAD(+) in the intracellular. Tetradecanoyl-[acyl-carrier protein]:malonyl-CoA C-acyltransferase(decarboxylating, oxoacyl- and enoyl-reducing) (EC 1.3.1.9, 2.3.1.86), encoded by BT_1555 or BT_4188.
- CO(2) + 3-oxopalmitoyl-[acyl-carrier protein] + holo-[acyl-carrier protein] <-> carboxyacetyl-[acyl-carrier protein] + myristoyl-[acyl-carrier protein] in the intracellular. Tetradecanoyl-[acyl-carrier protein]:malonyl-[acyl-carrier-protein] C-acyltransferase (decarboxylating) (EC 2.3.1.179, 2.3.1.180, 2.3.1.41, 2.3.1.85, 2.3.1.86), encoded by BT_3358.
- acetyl-[acyl-carrier protein] + carboxyacetyl-[acyl-carrier protein] <-> acetoacetyl-[acyl-carrier protein] + CO(2) + holo-[acyl-carrier protein] in the intracellular. Acyl-[acyl-carrier-protein]:malonyl-[acyl-carrier-protein] C-acyltransferase (decarboxylating) (EC 2.3.1.179, 2.3.1.180, 2.3.1.41, 2.3.1.85, 2.3.1.86), encoded by BT_0122 or BT_3834 or BT_3358.
- CoA + acetyl-[acyl-carrier protein] <-> acetyl-CoA(4-) + holo-[acyl-carrier protein] in the intracellular. acetyl-CoA:[acyl-carrier-protein] S-acetyltransferase (EC 2.3.1.179, 2.3.1.180, 2.3.1.38, 2.3.1.41, 2.3.1.85, 2.3.1.86), encoded by BT_0122 or BT_3834.
- CO(2) + 3-Oxotetradecanoyl-[acp] + holo-[acyl-carrier protein] <-> carboxyacetyl-[acyl-carrier protein] + a dodecanoyl-[acp] in the intracellular. dodecanoyl-[acyl-carrier-protein]:malonyl-[acyl-carrier-protein] C-acyltransferase (decarboxylating) (EC 2.3.1.179, 2.3.1.180, 2.3.1.41, 2.3.1.85, 2.3.1.86), encoded by BT_3358.
- H(+) + NADH(2-) + trans-Dodec-2-enoyl-[acp] <-> a dodecanoyl-[acp] + NAD(+) in the intracellular. Dodecanoyl-[acyl-carrier protein]:malonyl-CoA C-acyltransferase(decarboxylating, oxoacyl- and enoyl-reducing) (EC 1.3.1.9, 2.3.1.86), encoded by BT_1555 or BT_4188.
- H(+) + trans-Dodec-2-enoyl-[acp] + NADPH <-> NADP(+) + a dodecanoyl-[acp] in the intracellular. Dodecanoyl-[acyl-carrier protein]: malonyl-CoA C-acyltransferase(decarboxylating, oxoacyl- and enoyl-reducing and thioester-hydrolysing) (EC 1.3.1.10, 2.3.1.85), encoded by BT_1555 or BT_4188.
- H2O + a dodecanoyl-[acp] <-> H(+) + laurate + holo-[acyl-carrier protein] in the intracellular. Dodecanoyl-[acyl-carrier-protein] hydrolase (EC 3.1.2.14, 3.1.2.21), no gene assigned.
- CO(2) + 3-Oxododecanoyl-[acp] + holo-[acyl-carrier protein] <-> decanoyl-[acyl-carrier protein] + carboxyacetyl-[acyl-carrier protein] in the intracellular. Decanoyl-[acyl-carrier protein]:malonyl-[acyl-carrier-protein] C-acyltransferase (decarboxylating) (EC 2.3.1.179, 2.3.1.180, 2.3.1.41, 2.3.1.85, 2.3.1.86), encoded by BT_3358.
- H(+) + NADH(2-) + trans-Dec-2-enoyl-[acp] <-> decanoyl-[acyl-carrier protein] + NAD(+) in the intracellular. Decanoyl-[acyl-carrier protein]:malonyl-CoA C-acyltransferase(decarboxylating, oxoacyl- and enoyl-reducing) (EC 1.3.1.9, 2.3.1.86), encoded by BT_1555 or BT_4188.
- H(+) + trans-Dec-2-enoyl-[acp] + NADPH <-> decanoyl-[acyl-carrier protein] + NADP(+) in the intracellular. Decanoyl-[acyl-carrier protein]:malonyl-CoA C-acyltransferase(decarboxylating, oxoacyl- and enoyl-reducing and thioester-hydrolysing) (EC 1.3.1.10, 2.3.1.85), encoded by BT_1555 or BT_4188.
- H(+) + trans-Oct-2-enoyl-[acp] + NADPH <-> NADP(+) + octanoyl-[acyl-carrier protein] in the intracellular. Octanoyl-[acyl-carrier protein]:malonyl-CoA C-acyltransferase(decarboxylating, oxoacyl- and enoyl-reducing and thioester-hydrolysing) (EC 1.3.1.10, 2.3.1.85), encoded by BT_1555 or BT_4188.
- H(+) + trans-Hex-2-enoyl-[acp] + NADPH <-> Hexanoyl-[acp] + NADP(+) in the intracellular. Hexanoyl-[acyl-carrier protein]:oxoacyl- and enoyl-reducing and thioester-hydrolysing) (EC 1.3.1.10, 2.3.1.85), encoded by BT_1555 or BT_4188.
- H(+) + NADH(2-) + trans-Hex-2-enoyl-[acp] <-> Hexanoyl-[acp] + NAD(+) in the intracellular. Hexanoyl-[acyl-carrier protein]:malonyl-CoA C-acyltransferase(decarboxylating, oxoacyl- and enoyl-reducing) (EC 1.3.1.9, 2.3.1.86), encoded by BT_1555 or BT_4188.
- CO(2) + 3-Oxooctanoyl-[acp] + holo-[acyl-carrier protein] <-> carboxyacetyl-[acyl-carrier protein] + Hexanoyl-[acp] in the intracellular. hexanoyl-[acyl-carrier protein]:malonyl-[acyl-carrier-protein] C-acyltransferase (decarboxylating) (EC 2.3.1.179, 2.3.1.180, 2.3.1.41, 2.3.1.85, 2.3.1.86), encoded by BT_3358.
- CO(2) + 3-Oxodecanoyl-[acp] + holo-[acyl-carrier protein] <-> carboxyacetyl-[acyl-carrier protein] + octanoyl-[acyl-carrier protein] in the intracellular. Octanoyl-[acyl-carrier protein]:malonyl-[acyl-carrier-protein] C-acyltransferase (decarboxylating) (EC 2.3.1.179, 2.3.1.180, 2.3.1.41, 2.3.1.85, 2.3.1.86), encoded by BT_3358.
- CO(2) + 3-Oxohexanoyl-[acp] + holo-[acyl-carrier protein] <-> carboxyacetyl-[acyl-carrier protein] + Butyryl-[acp] in the intracellular. butyryl-[acyl-carrier protein]:malonyl-[acyl-carrier-protein] C-acyltransferase (decarboxylating) (EC 2.3.1.179, 2.3.1.180, 2.3.1.41, 2.3.1.85, 2.3.1.86), encoded by BT_3358.
- H(+) + NADH(2-) + But-2-enoyl-[acyl-carrier protein] <-> Butyryl-[acp] + NAD(+) in the intracellular. Butyryl-[acyl-carrier protein]:malonyl-CoA C-acyltransferase(decarboxylating, oxoacyl- and enoyl-reducing) (EC 1.3.1.9, 2.3.1.86), encoded by BT_1555 or BT_4188.
- H(+) + But-2-enoyl-[acyl-carrier protein] + NADPH <-> Butyryl-[acp] + NADP(+) in the intracellular. Butyryl-[acyl-carrier protein]:malonyl-CoA C-acyltransferase(decarboxylating, oxoacyl- and enoyl-reducing and thioester-hydrolysing) (EC 1.3.1.10), encoded by BT_1555 or BT_4188.
- H(+) + NADH(2-) + trans-Oct-2-enoyl-[acp] <-> NAD(+) + octanoyl-[acyl-carrier protein] in the intracellular. Octanoyl-[acyl-carrier protein]:malonyl-CoA C-acyltransferase(decarboxylating, oxoacyl- and enoyl-reducing) (EC 1.3.1.9, 2.3.1.86), encoded by BT_1555 or BT_4188.
- H(+) + NADH(2-) + (2E)-Octadecenoyl-[acp] <-> Octadecanoyl-[acyl-carrier protein] + NAD(+) in the intracellular. R07765 (EC 1.3.1.93), encoded by BT_4188 or BT_1555.
- CoA + carboxyacetyl-[acyl-carrier protein] <-> malonyl-CoA(5-) + holo-[acyl-carrier protein] in the intracellular. Malonyl-CoA:[acyl-carrier-protein] S-malonyltransferase (EC 2.3.1.0, 2.3.1.39, 2.3.1.85, 2.3.1.86), encoded by BT_0789.
- H(+) + malonyl-CoA(5-) + ADP + phosphate <-> acetyl-CoA(4-) + ATP + bicarbonate in the intracellular. Acetyl-CoA:carbon-dioxide ligase (ADP-forming) (EC 6.4.1.2), encoded by BT_1449 or BT_1915.
- diphosphate(3-) + AMP + palmitoyl-CoA <-> palmitate + CoA + ATP in the intracellular. Palmitate:CoA ligase (AMP-forming) (EC 6.2.1.12, 6.2.1.3), encoded by BT_0684 or BT_1226 or BT_2154 or BT_3550.

Subsystem: Fatty acid biosynthesis